EMBL GEMs Mycobacterium abscessus: Transport, extracellular
Organism: Mycobacterium abscessus
47 reactions and 27 genes.
The model file names no subsystems; reactions are grouped by the subsystem or pathway that their identifiers have in BiGG, VMH, KEGG or MetaCyc, so a group may be only a fragment of its pathway.

1. 4 aminobutyrate reversible transport in via proton symport
   4-Aminobutanoate [extracellular space] + H+ [extracellular space] <-> 4-Aminobutanoate [cytosol] + H+ [cytosol]
   Genes: YP_001705076.1

2. Acetaldehyde reversible transport
   Acetaldehyde [extracellular space] <-> Acetaldehyde [cytosol]
   Genes: none (spontaneous)

3. N-acetylneuraminate proton symport
   N-Acetylneuraminate [extracellular space] + H+ [extracellular space] -> N-Acetylneuraminate [cytosol] + H+ [cytosol]
   Genes: YP_001702998.1

4. 2 oxoglutarate reversible transport via symport
   2-Oxoglutarate [extracellular space] + H+ [extracellular space] <-> 2-Oxoglutarate [cytosol] + H+ [cytosol]
   Genes: YP_001704537.1

5. L alanine reversible transport via proton symport
   L-Alanine [extracellular space] + H+ [extracellular space] <-> L-Alanine [cytosol] + H+ [cytosol]
   Genes: YP_001705049.1

6. L arganine reversible transport via proton symport
   L-Arginine [extracellular space] + H+ [extracellular space] -> L-Arginine [cytosol] + H+ [cytosol]
   Genes: YP_001704328.1

7. ARGtiDF
   L-Arginine [extracellular space] <-> L-Arginine [cytosol]
   Genes: YP_001704570.1

8. Aspartate transport via proton symport (2 H)
   L-Aspartate [extracellular space] + 2 H+ [extracellular space] -> L-Aspartate [cytosol] + 2 H+ [cytosol]
   Genes: YP_001703670.1

9. Butyrate transport via proton symport, reversible
   Butyrate (n-C4:0) [extracellular space] + H+ [extracellular space] <-> Butyrate (n-C4:0) [cytosol] + H+ [cytosol]

10. Benzoate transport (diffusion)
   Benzoate [extracellular space] <-> Benzoate [cytosol]
   Genes: none (spontaneous)

11. Choline transport via proton symport
   Choline [extracellular space] + H+ [extracellular space] <-> Choline [cytosol] + H+ [cytosol]

12. CO2 transporter via diffusion
   CO2 [extracellular space] <-> CO2 [cytosol]
   Genes: none (spontaneous)

13. Deoxyadenosine transport in via proton symport
   Deoxyadenosine [extracellular space] + H+ [extracellular space] -> Deoxyadenosine [cytosol] + H+ [cytosol]
   Genes: YP_001702761.1 or YP_001705313.1

14. Deoxycytidine transport in via proton symport
   Deoxycytidine [extracellular space] + H+ [extracellular space] -> Deoxycytidine [cytosol] + H+ [cytosol]
   Genes: YP_001705313.1

15. Deoxyguanosine transport in via proton symport
   Deoxyguanosine [extracellular space] + H+ [extracellular space] -> Deoxyguanosine [cytosol] + H+ [cytosol]
   Genes: YP_001705313.1

16. Deoxyinosine transport in via proton symport
   Deoxyinosine [extracellular space] + H+ [extracellular space] -> Deoxyinosine [cytosol] + H+ [cytosol]
   Genes: YP_001705313.1

17. Deoxyuridine transport in via proton symport
   Deoxyuridine [extracellular space] + H+ [extracellular space] -> Deoxyuridine [cytosol] + H+ [cytosol]
   Genes: YP_001705313.1

18. Fumarate transport via proton symport (2 H)
   Fumarate [extracellular space] + 2 H+ [extracellular space] -> Fumarate [cytosol] + 2 H+ [cytosol]
   Genes: YP_001703670.1

19. D-glucose transport in via proton symport
   D-Glucose [extracellular space] + H+ [extracellular space] -> D-Glucose [cytosol] + H+ [cytosol]
   Genes: YP_001703348.1

20. Glyceraldehyde facilitated diffusion
   D-Glyceraldehyde [extracellular space] <-> D-Glyceraldehyde [cytosol]
   Genes: YP_001701134.1

21. Glycerol transport via channel
   Glycerol [cytosol] <-> Glycerol [extracellular space]
   Genes: YP_001701134.1

22. Glycine reversible transport via proton symport
   Glycine [extracellular space] + H+ [extracellular space] <-> Glycine [cytosol] + H+ [cytosol]
   Genes: YP_001704594.1 or YP_001705049.1

23. Guanosine transport in via proton symport
   Guanosine [extracellular space] + H+ [extracellular space] -> Guanosine [cytosol] + H+ [cytosol]
   Genes: YP_001702761.1 or YP_001705313.1

24. Guanine reversible transport via proton symport
   Guanine [extracellular space] + H+ [extracellular space] -> Guanine [cytosol] + H+ [cytosol]
   Genes: YP_001704083.1

25. H2O transport via diffusion
   H2O [extracellular space] <-> H2O [cytosol]
   Genes: YP_001701341.1 (can also be spontaneous)

26. H2St
   Hydrogen sulfide [extracellular space] <-> Hydrogen sulfide [cytosol]
   Genes: none (spontaneous)

27. Hypoxanthine reversible transport via proton symport
   H+ [extracellular space] + Hypoxanthine [extracellular space] -> H+ [cytosol] + Hypoxanthine [cytosol]
   Genes: YP_001704083.1

28. Potassium reversible transport  via proton symport
   H+ [extracellular space] + Potassium [extracellular space] -> H+ [cytosol] + Potassium [cytosol]
   Genes: YP_001701704.1

29. L lactate reversible transport via proton symport
   H+ [extracellular space] + L-Lactate [extracellular space] <-> H+ [cytosol] + L-Lactate [cytosol]
   Genes: YP_001701521.1

30. LYStiDF
   L-Lysine [extracellular space] <-> L-Lysine [cytosol]
   Genes: YP_001704570.1

31. Malate transport via proton symport (2 H)
   2 H+ [extracellular space] + L-Malate [extracellular space] -> 2 H+ [cytosol] + L-Malate [cytosol]
   Genes: YP_001703670.1

32. D mannose transport in via proton symport
   H+ [extracellular space] + D-Mannose [extracellular space] -> H+ [cytosol] + D-Mannose [cytosol]
   Genes: YP_001703348.1

33. Methanol diffusion
   Methanol [extracellular space] <-> Methanol [cytosol]

34. Sodium proton antiporter  HNA is 11
   Sodium [cytosol] + H+ [extracellular space] -> H+ [cytosol] + Sodium [extracellular space]
   Genes: YP_001701138.1 or YP_001701383.1 or YP_001701386.1 or YP_001701387.1 or YP_001701388.1 or YP_001704973.1 or YP_001705439.1

35. Ammonia reversible transport
   Ammonium [extracellular space] <-> Ammonium [cytosol]
   Genes: YP_001703970.1 (can also be spontaneous)

36. NMN permease
   NMN [extracellular space] -> NMN [cytosol]
   Genes: YP_001703921.1

37. NO transport (diffusion)
   Nitric oxide [extracellular space] <-> Nitric oxide [cytosol]

38. O2 transport  diffusion
   O2 [extracellular space] <-> O2 [cytosol]
   Genes: none (spontaneous)

39. Ornithine transport via diffusion
   Ornithine [extracellular space] <-> Ornithine [cytosol]
   Genes: YP_001704570.1

40. L proline reversible transport via proton symport
   H+ [extracellular space] + L-Proline [extracellular space] <-> H+ [cytosol] + L-Proline [cytosol]
   Genes: YP_001702998.1 or YP_001704594.1

41. Pyruvate transport in via proton symport
   H+ [extracellular space] + Pyruvate [extracellular space] <-> H+ [cytosol] + Pyruvate [cytosol]
   Genes: YP_001701521.1

42. Spermidine transport out via proton antiport
   Spermidine [cytosol] + H+ [extracellular space] -> H+ [cytosol] + Spermidine [extracellular space]
   Genes: YP_001704179.1

43. Succinate transport via proton symport (2 H)
   2 H+ [extracellular space] + Succinate [extracellular space] -> 2 H+ [cytosol] + Succinate [cytosol]
   Genes: YP_001703670.1

44. Succinate transport via proton symport
   H+ [extracellular space] + Succinate [extracellular space] <-> H+ [cytosol] + Succinate [cytosol]
   Genes: YP_001702279.1 or YP_001703670.1

45. Urea transport via facilitate diffusion
   Urea [extracellular space] <-> Urea [cytosol]
   Genes: YP_001701134.1

46. Uridine transport in via proton symport
   H+ [extracellular space] + Uridine [extracellular space] -> H+ [cytosol] + Uridine [cytosol]
   Genes: YP_001705313.1

47. Xanthosine transport in via proton symport
   H+ [extracellular space] + Xanthosine [extracellular space] <-> H+ [cytosol] + Xanthosine [cytosol]
   Genes: YP_001702761.1 or YP_001705313.1